KBase model GCF_000763535.1: Reactions with no subsystem (part 2 of 2)
Organism: Vibrio coralliilyticus
211 reactions and 200 genes.

reaction | equation | compartment | EC | gene rule | PMID
6-methyl-3-hydroxy-octanoyl-ACP hydro-lyase | 6-methyl-3-hydroxy-octanoyl-ACP => H2O + 6-methyl-trans-oct-2-enoyl-ACP | cytosol | 4.2.1.0 | - | -
6-methyl-trans-oct-2-enoyl-ACP:NAD+ oxidoreductase (A-specific) | NADH + H+ + 6-methyl-trans-oct-2-enoyl-ACP => NAD + 6-methyl-octanoyl-ACP | cytosol | 1.3.1.0 | - | -
6-methyl-octanoyl-ACP:malonyl-[acyl-carrier-protein] C-acyltransferase (decarboxylating) | Malonyl-acyl-carrierprotein- + 6-methyl-octanoyl-ACP => CO2 + ACP + 8-methyl-3-oxo-decanoyl-ACP | cytosol | 2.3.1.0 | JV59_RS10395 and JV59_RS18910 and JV59_RS10375 | -
8-methyl-3-oxo-decanoyl-ACP:NADP+ oxidoreductase | NADPH + H+ + 8-methyl-3-oxo-decanoyl-ACP <=> NADP + 8-methyl-3-hydroxy-decanoyl-ACP | cytosol | 1.1.1.0 | JV59_RS21560 and JV59_RS10385 and JV59_RS05550 | -
8-methyl-3-hydroxy-decanoyl-ACP hydro-lyase | 8-methyl-3-hydroxy-decanoyl-ACP => H2O + 8-methyl-trans-dec-2-enoyl-ACP | cytosol | 4.2.1.0 | - | -
8-methyl-trans-dec-2-enoyl-ACP:NAD+ oxidoreductase (A-specific) | NADH + H+ + 8-methyl-trans-dec-2-enoyl-ACP => NAD + 8-methyl-decanoyl-ACP | cytosol | 1.3.1.0 | - | -
8-methyl-decanoyl-ACP:malonyl-[acyl-carrier-protein] C-acyltransferase (decarboxylating) | Malonyl-acyl-carrierprotein- + 8-methyl-decanoyl-ACP => CO2 + ACP + 10-methyl-3-oxo-dodecanoyl-ACP | cytosol | 2.3.1.0 | JV59_RS10395 and JV59_RS18910 and JV59_RS10375 | -
10-methyl-3-oxo-dodecanoyl-ACP:NADP+ oxidoreductase | NADPH + H+ + 10-methyl-3-oxo-dodecanoyl-ACP <=> NADP + 10-methyl-3-hydroxy-dodecanoyl-ACP | cytosol | 1.1.1.0 | JV59_RS21560 and JV59_RS10385 and JV59_RS05550 | -
10-methyl-3-hydroxy-dodecanoyl-ACP hydro-lyase | 10-methyl-3-hydroxy-dodecanoyl-ACP => H2O + 10-methyl-trans-dodec-2-enoyl-ACP | cytosol | 4.2.1.0 | - | -
10-methyl-trans-dodec-2-enoyl-ACP:NAD+ oxidoreductase (A-specific) | NADH + H+ + 10-methyl-trans-dodec-2-enoyl-ACP => NAD + 10-methyl-dodecanoyl-ACP | cytosol | 1.3.1.0 | - | -
10-methyl-dodecanoyl-ACP:malonyl-[acyl-carrier-protein] C-acyltransferase (decarboxylating) | Malonyl-acyl-carrierprotein- + 10-methyl-dodecanoyl-ACP => CO2 + ACP + 12-methyl-3-oxo-tetra-decanoyl-ACP | cytosol | 2.3.1.0 | JV59_RS10395 and JV59_RS18910 and JV59_RS10375 | -
12-methyl-3-oxo-tetra-decanoyl-ACP:NADP+ oxidoreductase | NADPH + H+ + 12-methyl-3-oxo-tetra-decanoyl-ACP <=> NADP + 12-methyl-3-hydroxy-tetra-decanoyl-ACP | cytosol | 1.1.1.0 | JV59_RS21560 and JV59_RS10385 and JV59_RS05550 | -
12-methyl-3-hydroxy-tetra-decanoyl-ACP hydro-lyase | 12-methyl-3-hydroxy-tetra-decanoyl-ACP => H2O + 12-methyl-trans-tetra-dec-2-enoyl-ACP | cytosol | 4.2.1.0 | - | -
12-methyl-trans-tetra-dec-2-enoyl-ACP:NAD+ oxidoreductase (A-specific) | NADH + H+ + 12-methyl-trans-tetra-dec-2-enoyl-ACP => NAD + 12-methyl-tetra-decanoyl-ACP | cytosol | 1.3.1.0 | - | -
12-methyl-tetra-decanoyl-ACP:malonyl-[acyl-carrier-protein] C-acyltransferase (decarboxylating) | Malonyl-acyl-carrierprotein- + 12-methyl-tetra-decanoyl-ACP => CO2 + ACP + 14-methyl-3-oxo-hexa-decanoyl-ACP | cytosol | 2.3.1.0 | JV59_RS10395 and JV59_RS18910 and JV59_RS10375 | -
14-methyl-3-oxo-hexa-decanoyl-ACP:NADP+ oxidoreductase | NADPH + H+ + 14-methyl-3-oxo-hexa-decanoyl-ACP <=> NADP + 14-methyl-3-hydroxy-hexa-decanoyl-ACP | cytosol | 1.1.1.0 | JV59_RS21560 and JV59_RS10385 and JV59_RS05550 | -
14-methyl-3-hydroxy-hexa-decanoyl-ACP hydro-lyase | 14-methyl-3-hydroxy-hexa-decanoyl-ACP => H2O + 14-methyl-trans-hexa-dec-2-enoyl-ACP | cytosol | 4.2.1.0 | - | -
14-methyl-trans-hexa-dec-2-enoyl-ACP:NAD+ oxidoreductase (A-specific) | NADH + H+ + 14-methyl-trans-hexa-dec-2-enoyl-ACP => NAD + 14-methyl-hexa-decanoyl-ACP | cytosol | 1.3.1.0 | - | -
anteisoheptadecanoyl-lipoteichoic acid synthesis (n=24), linked, N-acetylglucosamine substituted | 24 UDP-N-acetylglucosamine + Anteisoheptadecanoyllipoteichoic acid (n=24), linked, unsubstituted <=> 24 UDP + Anteisoheptadecanoyllipoteichoic acid (n=24), linked, N-acetyl-D-glucosamine | cytosol | 2.7.8.- | JV59_RS14415 | -
citrate hydroxymutase | Citrate <=> Isocitrate | cytosol | 4.2.1.3 | JV59_RS01590 | -
DNA replication | => DNA replication | cytosol | - | JV59_RS02545 and JV59_RS14310 and JV59_RS02865 and JV59_RS15200 and JV59_RS15210 and JV59_RS01945 and JV59_RS01950 and JV59_RS10355 and JV59_RS00670 and JV59_RS04105 and JV59_RS06100 and JV59_RS25990 and JV59_RS02785 and JV59_RS15815 and JV59_RS15215 and JV59_RS01305 and JV59_RS10300 and JV59_RS10730 | -
rxn12008 | Isopentenyldiphosphate + all-trans-Heptaprenyl diphosphate => PPi + H+ + Farnesylfarnesylgeraniol | cytosol | 2.5.1.- | JV59_RS01175 | -
aminopeptidase | H2O + gly-asp-L <=> Glycine + L-Aspartate | cytosol | 3.4.13.18 | (JV59_RS02465 and JV59_RS22540) or JV59_RS13220 or JV59_RS07520 or JV59_RS02380 or JV59_RS12340 | -
Gly-Phe aminopeptidase | H2O + Gly-Phe <=> Glycine + L-Phenylalanine | cytosol | 3.4.11.2 | (JV59_RS02465 and JV59_RS22540) or JV59_RS13220 or JV59_RS07520 or JV59_RS02380 or JV59_RS12340 | -
aminopeptidase | H2O + L-alanylglycine <=> Glycine + L-Alanine | cytosol | 3.4.13.18 | (JV59_RS02465 and JV59_RS22540) or JV59_RS13220 or JV59_RS07520 or JV59_RS02380 or JV59_RS12340 | -
Gly-Try aminopeptidase | H2O + Gly-Tyr <=> Glycine + L-Tyrosine | cytosol | 3.4.11.2 | (JV59_RS02465 and JV59_RS22540) or JV59_RS13220 or JV59_RS07520 or JV59_RS02380 or JV59_RS12340 | -
aminopeptidase | H2O + Gly-Gln <=> Glycine + L-Glutamine | cytosol | 3.4.13.18 | (JV59_RS02465 and JV59_RS22540) or JV59_RS13220 or JV59_RS07520 or JV59_RS02380 or JV59_RS12340 | -
Gly-Cys aminopeptidase | H2O + Gly-Cys <=> Glycine + L-Cysteine | cytosol | 3.4.11.2 | (JV59_RS02465 and JV59_RS22540) or JV59_RS13220 or JV59_RS07520 or JV59_RS02380 or JV59_RS12340 | -
methionyl aminopeptidase | H2O + gly-glu-L <=> L-Glutamate + Glycine | cytosol | - | (JV59_RS02465 and JV59_RS22540) or JV59_RS13220 or JV59_RS07520 or JV59_RS02380 or JV59_RS12340 | -
10-Formyltetrahydrofolate:L-glutamate ligase (ADP-forming) | ATP + L-Glutamate + 10-Formyltetrahydrofolate => ADP + Phosphate + H+ + 10-Formyl-THF-L-glutamate | cytosol | 6.3.2.12, 6.3.2.17 | JV59_RS10980 | -
methionyl aminopeptidase | H2O + ala-L-glu-L <=> L-Glutamate + L-Alanine | cytosol | - | (JV59_RS02465 and JV59_RS22540) or JV59_RS13220 or JV59_RS07520 or JV59_RS02380 or JV59_RS12340 | -
4-Hydroxy-L-glutamate:2-oxoglutarate aminotransferase | 2-Oxoglutarate + 4-Hydroxy-L-glutamate <=> L-Glutamate + 4-Hydroxy-2-oxoglutarate | cytosol | 2.6.1.23 | JV59_RS19800 and JV59_RS21215 and JV59_RS24690 and JV59_RS23510 and JV59_RS10235 and JV59_RS08965 | -
gamma-glutamyltranspeptidase family protein | L-Glutamate + H+ + L-3-Cyanoalanine => H2O + CO2 + gamma-Glutamyl-3-aminopropiononitrile | cytosol | 2.3.2.2 | JV59_RS15830 | -
methionyl aminopeptidase | H2O + ala-L-Thr-L <=> L-Alanine + L-Threonine | cytosol | - | (JV59_RS02465 and JV59_RS22540) or JV59_RS13220 or JV59_RS07520 or JV59_RS02380 or JV59_RS12340 | -
aminopeptidase | H2O + Ala-Gln <=> L-Alanine + L-Glutamine | cytosol | 3.4.13.18 | (JV59_RS02465 and JV59_RS22540) or JV59_RS13220 or JV59_RS07520 or JV59_RS02380 or JV59_RS12340 | -
aminopeptidase | H2O + ala-L-asp-L <=> L-Alanine + L-Aspartate | cytosol | 3.4.13.18 | (JV59_RS02465 and JV59_RS22540) or JV59_RS13220 or JV59_RS07520 or JV59_RS02380 or JV59_RS12340 | -
aminopeptidase | H2O + Ala-His <=> L-Alanine + L-Histidine | cytosol | 3.4.13.18 | (JV59_RS02465 and JV59_RS22540) or JV59_RS13220 or JV59_RS07520 or JV59_RS02380 or JV59_RS12340 | -
methionyl aminopeptidase | H2O + H+ + met-L-ala-L <=> L-Alanine + L-Methionine | cytosol | - | (JV59_RS02465 and JV59_RS22540) or JV59_RS13220 or JV59_RS07520 or JV59_RS02380 or JV59_RS12340 | -
aminopeptidase | H2O + Gly-Met <=> Glycine + L-Methionine | cytosol | 3.4.13.18 | (JV59_RS02465 and JV59_RS22540) or JV59_RS13220 or JV59_RS07520 or JV59_RS02380 or JV59_RS12340 | -
Gly-Leu aminopeptidase | H2O + Gly-Leu <=> Glycine + L-Leucine | cytosol | 3.4.11.2 | (JV59_RS02465 and JV59_RS22540) or JV59_RS13220 or JV59_RS07520 or JV59_RS02380 or JV59_RS12340 | -
methionyl aminopeptidase | H2O + gly-asn-L <=> Glycine + L-Asparagine | cytosol | - | (JV59_RS02465 and JV59_RS22540) or JV59_RS13220 or JV59_RS07520 or JV59_RS02380 or JV59_RS12340 | -
L-phenylalanine,tetrahydrobiopterin:oxygen oxidoreductase(4-hydroxylating) | O2 + L-Phenylalanine + Tetrahydrobiopterin => L-Tyrosine + 4a-Hydroxytetrahydrobiopterin | cytosol | 1.14.16.1 | JV59_RS18120 | -
4a-hydroxytetrahydrobiopterin hydro-lyase | 4a-Hydroxytetrahydrobiopterin <=> H2O + Dihydrobiopterin | cytosol | 4.2.1.96 | JV59_RS18125 | -
4-methyl-pentanoyl-ACP:malonyl-[acyl-carrier-protein] C-acyltransferase (decarboxylating) | Malonyl-acyl-carrierprotein- + 4-methyl-pentanoyl-ACP => CO2 + ACP + 6-methyl-3-oxo-heptanoyl-ACP | cytosol | 2.3.1.0 | JV59_RS10395 and JV59_RS18910 and JV59_RS10375 | -
6-methyl-3-oxo-heptanoyl-ACP:NADP+ oxidoreductase | NADPH + H+ + 6-methyl-3-oxo-heptanoyl-ACP <=> NADP + 6-methyl-3-hydroxy-heptanoyl-ACP | cytosol | 1.1.1.0 | JV59_RS21560 and JV59_RS10385 and JV59_RS05550 | -
2-Acetolactate carboxy-lyase | H+ + ALCTT => CO2 + ACTN | cytosol | 4.1.1.5 | JV59_RS26145 | -
NAD kinase (dTTP) | NAD + TTP <=> NADP + H+ + dTDP | cytosol | 2.7.1.23 | JV59_RS11655 | -
palmitoyl-lipoteichoic acid synthesis (n=24), linked, N-acetylglucosamine substituted | 24 UDP-N-acetylglucosamine + Palmitoyllipoteichoic acid (n=24), linked, unsubstituted <=> 24 UDP + Palmitoyllipoteichoic acid (n=24), linked, N-acetyl-D-glucosamine | cytosol | 2.7.8.- | JV59_RS14415 | -
methionyl aminopeptidase | H2O + gly-pro-L => Glycine + L-Proline | cytosol | - | (JV59_RS02465 and JV59_RS22540) or JV59_RS13220 or JV59_RS07520 or JV59_RS02380 or JV59_RS12340 | -
(S)-2-methylbutanoyl-CoA:oxygen 2,3-oxidoreductase | O2 + 2 2-Methylbutyryl-CoA => 2 H2O + 2 Tiglyl-CoA | cytosol | 1.3.99.2 | JV59_RS04525 or JV59_RS02610 | -
FACOAL150(anteiso) | ATP + CoA + fa4 => PPi + AMP + fa4coa | cytosol | 6.2.1.3 | JV59_RS17125 and JV59_RS06415 and JV59_RS06420 and JV59_RS14495 and JV59_RS17145 and JV59_RS17130 and JV59_RS12990 and JV59_RS10440 | -
6-methyl-heptanoyl-ACP:malonyl-[acyl-carrier-protein] C-acyltransferase (decarboxylating) | Malonyl-acyl-carrierprotein- + 6-methyl-heptanoyl-ACP => CO2 + ACP + 8-methyl-3-oxo-nonanoyl-ACP | cytosol | 2.3.1.0 | JV59_RS10395 and JV59_RS18910 and JV59_RS10375 | -
8-methyl-3-oxo-nonanoyl-ACP:NADP+ oxidoreductase | NADPH + H+ + 8-methyl-3-oxo-nonanoyl-ACP <=> NADP + 8-methyl-3-hydroxy-nonanoyl-ACP | cytosol | 1.1.1.0 | JV59_RS21560 and JV59_RS10385 and JV59_RS05550 | -
anteisopentadecanoyl-lipoteichoic acid synthesis (n=24), linked, N-acetylglucosamine substituted | 24 UDP-N-acetylglucosamine + Anteisopentadecanoyllipoteichoic acid (n=24), linked, unsubstituted <=> 24 UDP + Anteisopentadecanoyllipoteichoic acid (n=24), linked, N-acetyl-D-glucosamine | cytosol | 2.7.8.- | JV59_RS14415 | -
NCAIR synthetase and NCAIR mutase | ATP + H2CO3 + AIR => ADP + Phosphate + H+ + 5'-Phosphoribosyl-4-carboxy-5-aminoimidazole | cytosol | - | JV59_RS15025 and JV59_RS15020 | -
4-amino-5-hydroxymethyl-2-methylpyrimidine synthetase | H2O + AIR <=> 0.5 O2 + Phosphate + H+ + Glycolaldehyde + Toxopyrimidine | cytosol | - | JV59_RS15435 | -
Acetyl-CoA:carbon-dioxide ligase (ADP-forming) | Acetyl-CoA + Carboxybiotin-carboxyl-carrier protein => Malonyl-CoA + Holo-[carboxylase] | cytosol | 6.4.1.2 | JV59_RS05880 and JV59_RS02550 and JV59_RS10985 | -
guanylate kinase (GMP:dATP) | H+ + dATP + GMP <=> GDP + dADP | cytosol | - | JV59_RS14750 | -
RNA transcription | => RNA transcription | cytosol | - | JV59_RS13720 and JV59_RS01300 and JV59_RS00275 and JV59_RS15240 and JV59_RS01855 and JV59_RS12800 and JV59_RS01415 and JV59_RS00270 | -
Ferrocytochrome-c:oxygen oxidoreductase | O2 + 4 H+ + 4 Cytochrome c2+ <=> 2 H2O + 4 Cytochrome c3+ | cytosol | 1.7.2.1, 1.9.3.1 | JV59_RS16635 or JV59_RS06945 or JV59_RS16640 or JV59_RS06950 or JV59_RS06955 or JV59_RS06960 | -
aldehyde dehydrogenase (aminoacetaldehyde, NAD) | H2O + NAD + Aminoacetaldehyde => NADH + Glycine + 2 H+ | cytosol | - | JV59_RS20560 and JV59_RS22035 and JV59_RS23705 | -
aminopeptidase | H2O + Ala-Leu => L-Alanine + L-Leucine | cytosol | 3.4.13.18 | (JV59_RS02465 and JV59_RS22540) or JV59_RS13220 or JV59_RS07520 or JV59_RS02380 or JV59_RS12340 | -
FACOAL170(anteiso) | ATP + CoA + fa12 => PPi + AMP + fa12coa | cytosol | 6.2.1.3 | JV59_RS17125 and JV59_RS06415 and JV59_RS06420 and JV59_RS14495 and JV59_RS17145 and JV59_RS17130 and JV59_RS12990 and JV59_RS10440 | -
2-octaprenyl-6-methoxyphenol hydroxylase | O2 + 2-Octaprenyl-6-methoxyphenol => H2O + 2-Octaprenyl-6-methoxy-1,4-benzoquinone | cytosol | - | JV59_RS12940 | -
Protein biosynthesis | => Protein biosynthesis | cytosol | - | JV59_RS13765 and JV59_RS02640 and JV59_RS13825 and JV59_RS04065 and JV59_RS13760 and JV59_RS01715 and JV59_RS10405 and JV59_RS13740 and JV59_RS13800 and JV59_RS21745 and JV59_RS01805 and JV59_RS00115 and JV59_RS13750 and JV59_RS05040 and JV59_RS15185 and JV59_RS08940 and JV59_RS14635 and JV59_RS13780 and JV59_RS03715 and JV59_RS10920 and JV59_RS00260 and JV59_RS13770 and JV59_RS13805 and JV59_RS10500 and JV59_RS25495 and JV59_RS01980 and JV59_RS00490 and JV59_RS00255 and JV59_RS13795 and JV59_RS02795 and JV59_RS13790 and JV59_RS13730 and JV59_RS13845 and JV59_RS13820 and JV59_RS01975 and JV59_RS11850 and JV59_RS01185 and JV59_RS20610 and JV59_RS00500 and JV59_RS13810 and JV59_RS13755 and JV59_RS04225 and JV59_RS13840 and JV59_RS02470 and JV59_RS13850 and JV59_RS12580 and JV59_RS01180 and JV59_RS01420 and JV59_RS14315 and JV59_RS00460 and JV59_RS20595 and JV59_RS13725 and JV59_RS02555 and JV59_RS18560 and JV59_RS13735 and JV59_RS15180 and JV59_RS14630 and JV59_RS01315 and JV59_RS13830 and JV59_RS25515 and JV59_RS20600 and JV59_RS15235 and JV59_RS15050 and JV59_RS13835 and JV59_RS12690 and JV59_RS05035 and JV59_RS00465 and JV59_RS13785 and JV59_RS12595 and JV59_RS00265 and JV59_RS13775 and JV59_RS02995 and JV59_RS13815 and JV59_RS01405 and JV59_RS02635 and JV59_RS00495 and JV59_RS13185 and JV59_RS13715 | -
12-methyl-tridecanoyl-ACP:malonyl-[acyl-carrier-protein] C-acyltransferase (decarboxylating) | Malonyl-acyl-carrierprotein- + 12-methyl-tridecanoyl-ACP => CO2 + ACP + 14-methyl-3-oxo-pentadecanoyl-ACP | cytosol | 2.3.1.0 | JV59_RS10395 and JV59_RS18910 and JV59_RS10375 | -
14-methyl-3-oxo-pentadecanoyl-ACP:NADP+ oxidoreductase | NADPH + H+ + 14-methyl-3-oxo-pentadecanoyl-ACP <=> NADP + 14-methyl-3-hydroxy-pentadecanoyl-ACP | cytosol | 1.1.1.0 | JV59_RS21560 and JV59_RS10385 and JV59_RS05550 | -
Adenosine 3',5'-bisphosphate 3'-phosphohydrolase | H2O + Adenosine 3-5-bisphosphate => Phosphate + AMP | cytosol | 3.1.3.7 | JV59_RS14775 | -
acyl-CoA dehydrogenase (decanoyl-CoA) | NADH + H+ + (2E)-Decenoyl-CoA => NAD + Decanoyl-CoA | cytosol | - | JV59_RS04525 | -
ATP:D-fructose 6-phosphotransferase | ATP + D-Fructose <=> ADP + H+ + D-fructose-6-phosphate | cytosol | 2.7.1.1, 2.7.1.4 | JV59_RS05145 | -
D-mannose-6-phosphate aldose-ketose-isomerase | D-mannose-6-phosphate <=> D-fructose-6-phosphate | cytosol | 5.3.1.8 | JV59_RS04470 and JV59_RS22555 | -
D-glucose-6-phosphate aldose-ketose-isomerase | D-glucose-6-phosphate <=> D-fructose-6-phosphate | cytosol | 5.3.1.9 | JV59_RS00525 | -
2-Acetolactate methylmutase | ALCTT <=> 2-Oxo-3-hydroxyisovalerate | cytosol | 5.4.99.3 | JV59_RS15655 | -
3-Oxooctodecanoyl-ACP:malonyl-[acyl-carrier-protein] C-acyltransferase (decarboxylating) | hexadecanoyl-acp + Malonyl-acyl-carrierprotein- => CO2 + ACP + 3-Oxooctodecanoyl-ACP | cytosol | 2.3.1.0 | JV59_RS10395 and JV59_RS18910 and JV59_RS10375 | -
3-Hydroxyoctodecanoyl-ACP:NADP+ oxidoreductase | NADPH + H+ + 3-Oxooctodecanoyl-ACP <=> NADP + 3-Hydroxyoctodecanoyl-ACP | cytosol | 1.1.1.0 | JV59_RS21560 and JV59_RS10385 and JV59_RS05550 | -
isopentadecanoyl-lipoteichoic acid synthesis (n=24), linked, N-acetylglucosamine substituted | 24 UDP-N-acetylglucosamine + Isopentadecanoyllipoteichoic acid (n=24), linked, unsubstituted <=> 24 UDP + Isopentadecanoyllipoteichoic acid (n=24), linked, N-acetyl-D-glucosamine | cytosol | 2.7.8.- | JV59_RS14415 | -
rxn04132 | H2O + 5-Hydroxyisourate => CO2 + H+ + (R)-Allantoin | cytosol | - | - | -
ATP:5-dehydro-2-deoxy-D-gluconate 6-phosphotransferase | ATP + DKH <=> ADP + H+ + DKHP | cytosol | - | JV59_RS05380 and JV59_RS05200 | -
isoheptadecanoyl-lipoteichoic acid synthesis (n=24), linked, N-acetylglucosamine substituted | 24 UDP-N-acetylglucosamine + Isoheptadecanoyllipoteichoic acid (n=24), linked, unsubstituted <=> 24 UDP + Isoheptadecanoyllipoteichoic acid (n=24), linked, N-acetyl-D-glucosamine | cytosol | 2.7.8.- | JV59_RS14415 | -
FACOAL140(ISO) | ATP + CoA + fa1 => PPi + AMP + fa1coa | cytosol | 6.2.1.3 | JV59_RS17125 and JV59_RS06415 and JV59_RS06420 and JV59_RS14495 and JV59_RS17145 and JV59_RS17130 and JV59_RS10440 and JV59_RS12990 | -
Glycerone phosphate phosphohydrolase (alkaline optimum) | H2O + Glycerone-phosphate => Phosphate + Glycerone | cytosol | 3.1.3.1, 3.1.3.2 | JV59_RS19840 and JV59_RS03995 | -
glycerol-3-phosphate: acyl-coa acyltransferase (16:0) | H+ + Glycerol-3-phosphate + Palmitoyl-CoA => CoA + 1-hexadecanoyl-sn-glycerol 3-phosphate | cytosol | 2.3.1.15 | JV59_RS16135 or (JV59_RS10400 and JV59_RS01330) | -
palmitoyl-1-acylglycerol-3-phosphate O-acyltransferase | Palmitoyl-CoA + 1-hexadecanoyl-sn-glycerol 3-phosphate => CoA + 1,2-dihexadecanoyl-sn-glycerol 3-phosphate | cytosol | 2.3.1.51 | JV59_RS13345 and JV59_RS11755 and JV59_RS10195 | -
FACOAL170(ISO) | ATP + CoA + fa11 => PPi + AMP + fa11coa | cytosol | 6.2.1.3 | JV59_RS17125 and JV59_RS06415 and JV59_RS06420 and JV59_RS14495 and JV59_RS17145 and JV59_RS17130 and JV59_RS10440 and JV59_RS12990 | -
stearoyl-lipoteichoic acid synthesis (n=24), linked, N-acetylglucosamine substituted | 24 UDP-N-acetylglucosamine + Stearoyllipoteichoic acid (n=24), linked, unsubstituted <=> 24 UDP + Stearoyllipoteichoic acid (n=24), linked, N-acetyl-D-glucosamine | cytosol | 2.7.8.- | JV59_RS14415 | -
FACOAL150(ISO) | ATP + CoA + fa3 => PPi + AMP + fa3coa | cytosol | 6.2.1.3 | JV59_RS17125 and JV59_RS06415 and JV59_RS06420 and JV59_RS14495 and JV59_RS17145 and JV59_RS17130 and JV59_RS12990 and JV59_RS10440 | -
Dihydrolipoamide:NAD+ oxidoreductase | NAD + Dihydrolipoamide <=> NADH + H+ + Lipoamide | cytosol | 1.8.1.4 | JV59_RS00040 or JV59_RS01505 | -
isohexadecanoyl-lipoteichoic acid synthesis (n=24), linked, N-acetylglucosamine substituted | 24 UDP-N-acetylglucosamine + Isohexadecanoyllipoteichoic acid (n=24), linked, unsubstituted <=> 24 UDP + Isohexadecanoyllipoteichoic acid (n=24), linked, N-acetyl-D-glucosamine | cytosol | 2.7.8.- | JV59_RS14415 | -
6-phospho-beta-D-glucosyl-(1->4)-D-glucose 6-phosphoglucohydrolase | H2O + cellobiose 6-phoshate => D-Glucose + D-glucose-6-phosphate | cytosol | 3.2.1.86 | JV59_RS23615 | -
1,4-alpha-glucan-branching enzyme | Phosphate + Glycogen <=> Glucose-1-phosphate + glycogen(n-1) | cytosol | - | JV59_RS22715 | -
acyl-CoA dehydrogenase (dodecanoyl-CoA) | NADH + H+ + (2E)-Dodecenoyl-CoA => NAD + Lauroyl-CoA | cytosol | - | JV59_RS04525 | -
rxn04133 | H2O + 5-Hydroxyisourate => CO2 + H+ + Allantoin | cytosol | - | - | -
8-methyl-nonanoyl-ACP:malonyl-[acyl-carrier-protein] C-acyltransferase (decarboxylating) | Malonyl-acyl-carrierprotein- + 8-methyl-nonanoyl-ACP => CO2 + ACP + 10-methyl-3-oxo-undecanoyl-ACP | cytosol | 2.3.1.0 | JV59_RS10395 and JV59_RS18910 and JV59_RS10375 | -
10-methyl-3-oxo-undecanoyl-ACP:NADP+ oxidoreductase | NADPH + H+ + 10-methyl-3-oxo-undecanoyl-ACP <=> NADP + 10-methyl-3-hydroxy-undecanoyl-ACP | cytosol | 1.1.1.0 | JV59_RS21560 and JV59_RS10385 and JV59_RS05550 | -
myristoyl-lipoteichoic acid synthesis (n=24), linked, N-acetylglucosamine substituted | 24 UDP-N-acetylglucosamine + Myristoyllipoteichoic acid (n=24), linked, unsubstituted <=> 24 UDP + Myristoyllipoteichoic acid (n=24), linked, N-acetyl-D-glucosamine | cytosol | 2.7.8.- | JV59_RS14415 | -
protein-dithiol:NADP+ oxidoreductase | NADP + Protein dithiol <=> NADPH + H+ + Protein disulfide | cytosol | 1.8.1.8 | JV59_RS22040 and JV59_RS14060 | -
Cystathionine L-homocysteine-lyase (deaminating) | H2O + Cystathionine => NH3 + Pyruvate + Homocysteine | cytosol | 4.4.1.8 | JV59_RS04820 | -
2-Acetolactate pyruvate-lyase (carboxylating) | TPP + ALCTT <=> Pyruvate + 2-Hydroxyethyl-ThPP | cytosol | 2.2.1.6 | (JV59_RS12985 and JV59_RS15125 and JV59_RS12980 and JV59_RS15130) or JV59_RS26150 | -
(S)-2-Aceto-2-hydroxybutanoate pyruvate-lyase (carboxylating) | 2-Oxobutyrate + 2-Hydroxyethyl-ThPP <=> TPP + 2-Aceto-2-hydroxybutanoate | cytosol | 2.2.1.6 | JV59_RS12985 and JV59_RS15125 and JV59_RS12980 and JV59_RS15130 | -
2-Methylpropanoyl-CoA:oxygen 2,3-oxidoreductase | O2 + 2 Isobutyryl-CoA => 2 H2O + 2 Methacrylyl-CoA | cytosol | 1.3.99.2 | JV59_RS02610 | -
isotetradecanoyl-lipoteichoic acid synthesis (n=24), linked, N-acetylglucosamine substituted | 24 UDP-N-acetylglucosamine + Isotetradecanoyllipoteichoic acid (n=24), linked, unsubstituted <=> 24 UDP + Isotetradecanoyllipoteichoic acid (n=24), linked, N-acetyl-D-glucosamine | cytosol | 2.7.8.- | JV59_RS14415 | -
10-methyl-undecanoyl-ACP:malonyl-[acyl-carrier-protein] C-acyltransferase (decarboxylating) | Malonyl-acyl-carrierprotein- + 10-methyl-undecanoyl-ACP => CO2 + ACP + 12-methyl-3-oxo-tridecanoyl-ACP | cytosol | 2.3.1.0 | JV59_RS10395 and JV59_RS18910 and JV59_RS10375 | -
12-methyl-3-oxo-tridecanoyl-ACP:NADP+ oxidoreductase | NADPH + H+ + 12-methyl-3-oxo-tridecanoyl-ACP <=> NADP + 12-methyl-3-hydroxy-tridecanoyl-ACP | cytosol | 1.1.1.0 | JV59_RS21560 and JV59_RS10385 and JV59_RS05550 | -
L-Arginine,NADPH:oxygen oxidoreductase (nitric-oxide-forming) | 2 H2O + NADP + H+ + 2 Citrulline + 2 NO => NADPH + 3 O2 + 2 L-Arginine | cytosol | 1.14.13.39 | - | -
Methyltransferase | S-Adenosyl-L-methionine + Tetrahydropteroyltri-L-glutamate => S-Adenosyl-homocysteine + H+ + 5-Methyltetrahydropteroyltri-L-glutamate | cytosol | 2.1.1.- | JV59_RS09430 and JV59_RS08630 | -
peptide-methionine:thioredoxin-disulfide S-oxidoreductase | H2O + trdox + Peptide-L-methionine <=> trdrd + Peptide-L-methionine (R)-S-oxide | cytosol | 1.8.4.12 | JV59_RS19065 | -
hydrogen peroxide reductase (thioredoxin) | H2O2 + trdrd => 2 H2O + trdox | cytosol | 1.11.1.- | JV59_RS15875 | -
Spermidine synthase | S-Adenosyl-L-methionine + Putrescine => CO2 + 5-Methylthioadenosine + Spermidine | cytosol | - | - | -
S-Adenosyl-L-methionine hydrolase | H+ + 5-Methylthioadenosine + L-Homoserine => H2O + S-Adenosyl-L-methionine | cytosol | 3.3.1.2 | - | -